291112.3 (emmamglass/ProbioticsAndWomensHealth): Fructose and mannose metabolism
Organism: Photorhabdus asymbiotica
13 reactions and 19 genes.
The model file names no subsystems; reactions are grouped by the subsystem or pathway that their identifiers have in BiGG, VMH, KEGG or MetaCyc, so a group may be only a fragment of its pathway.
The model names genes by KEGG entries, such as pay:PAU_00702. These are probably homologs, not this organism's own genes.

1. L-Fucose Aldose-Ketose-Isomerase (rxn02263_c), EC 5.3.1.25, 5.3.1.3
   L-Fucose ⇌ L-Fuculose  (cytosol)
   Genes: pay:PAU_00702

2. ATP:L-fuculose 1-phosphotransferase (rxn02319_c), EC 2.7.1.51
   ATP + L-Fuculose ⇌ ADP + H+ + L-Fuculose1-phosphate  (cytosol)
   Genes: pay:PAU_00701

3. L-Fuculose-1-Phosphate Lactaldehyde-Lyase (rxn31851_c), EC 4.1.2.17
   L-Fuculose1-phosphate ⇌ L-Lactaldehyde + Glycerone-phosphate  (cytosol)
   Genes: pay:PAU_00704 or sdp:NCTC12225_00394

4. D-Fructose 1-phosphate D-glyceraldehyde-3-phosphate-lyase (rxn38459_c), EC 4.1.2.13
   D-fructose-1-phosphate ⇌ Glycerone-phosphate + D-Glyceraldehyde  (cytosol)
   Genes: pay:PAU_01758 or pay:PAU_00879 or dov:DSCO28_33870

5. Protein-N(pai)-phosphohistidine:sugar N(pai)-phosphotransferase (rxn06224_c), EC 2.7.1.69
   D-Mannitol + Protein N-pros-phosphohistidine ⇌ 1-O-phosphonato-D-mannitol + Protein histidine  (cytosol)
   Genes: dat:HRM2_08670

6. Protein-N(pai)-phosphohistidine:sugar N(pai)-phosphotransferase (rxn06348_c), EC 2.7.1.69
   D-Fructose + Protein N-pros-phosphohistidine ⇌ D-fructose-1-phosphate + Protein histidine  (cytosol)
   Genes: tto:Thethe_01704

7. Fructose-1-Phosphate Kinase (rxn30019_c), EC 2.7.1.56
   ATP + D-fructose-1-phosphate ⇌ ADP + H+ + D-fructose-1,6-bisphosphate  (cytosol)
   Genes: pay:PAU_01678

8. Protein-N(pai)-phosphohistidine:sugar N(pai)-phosphotransferase (rxn15351_c), EC 2.7.1.69
   beta-D-Mannose + Protein N-pros-phosphohistidine ⇌ D-mannose-6-phosphate + Protein histidine  (cytosol)
   Genes: pay:PAU_01837 or pay:PAU_01835 or pay:PAU_01836

9. D-mannose-6-phosphate aldose-ketose-isomerase (rxn32684_c), EC 5.3.1.8
   D-mannose-6-phosphate ⇌ 6-O-phosphonato-beta-D-fructofuranose  (cytosol)
   Genes: pay:PAU_02157

10. ATP:D-fructose 6-phosphotransferase (rxn32658_c), EC 2.7.1.1, 2.7.1.4
   D-Fructose + ATP ⇌ 6-O-phosphonato-beta-D-fructofuranose + ADP + H+  (cytosol)
   Genes: pay:PAU_01258

11. D-Allose-6-Phosphate Aldose-Ketose-Isomerase (rxn08113_c), EC 5.3.1.-
   D-Allose 6-phosphate ⇌ Allulose 6-phosphate  (cytosol)
   Genes: pcay:FRD00_24375 or dfg:B0537_15720

12. Mannose-1-Phosphate Guanylyltransferase (rxn33633_c), EC 2.7.7.13
   D-Mannose1-phosphate + GTP → PPi + GDP-mannose  (cytosol)
   Genes: ful:C4N20_04100

13. D-Glucitol:NAD+ 2-oxidoreductase (rxn00634_c), EC 1.1.1.124, 1.1.1.138, 1.1.1.14
   NAD + Sorbitol ⇌ NADH + H+ + D-Fructose  (cytosol)
   Genes: pay:PAU_00382

Genes: pay:PAU_01758, pay:PAU_00879, dov:DSCO28_33870, pay:PAU_00702, pay:PAU_01258, tto:Thethe_01704, dat:HRM2_08670, pcay:FRD00_24375, dfg:B0537_15720, pay:PAU_00704, sdp:NCTC12225_00394, pay:PAU_01678, pay:PAU_01837, pay:PAU_01835, pay:PAU_01836, pay:PAU_02157, ful:C4N20_04100, pay:PAU_00701, pay:PAU_00382